Bacteroides_thetaiotaomicron_VPI_5482&Escherichia_coli_str_K_12_substr_MG1655 (Aruldoss-Immanuel/Community_model): beta-Alanine metabolism
Organism: Bacteroides thetaiotaomicron
3 reactions and 3 genes.

reaction | equation | compartment | EC | gene rule | PMID
ASP1DC_org1: Aspartate 1-Decarboxylase | L-aspartate(1-) + H+ → beta-alanine + CO2 | c org1 | - | 6666666.58896.peg.4597_org1 | -
ABUTD_org2: Aminobutyraldehyde Dehydrogenase | 4-Aminobutanal + H2O + NAD+ → 4-Aminobutanoate + 2 H+ + NADH | c org2 | - | 511145.12.peg.1509_org2 | -
ASP1DC_org2: Aspartate 1-Decarboxylase | L-aspartate(1-) + H+ → beta-alanine + CO2 | c org2 | - | 511145.12.peg.134_org2 | -